C_symbiosum (DriesClose/Validation-PaRMMoSaHN): L-tyrosine biosynthesis I
Organism: an organism or community that the file does not name
4 reactions and 6 genes.

1. L-Tryptophan:2-oxoglutarate aminotransferase, EC 2.6.1.1, 2.6.1.57, 2.6.1.27
   2-Oxoglutarate + L-Tryptophan <=> L-Glutamate + Indolepyruvate  (cytosol)
   Genes: NOEMGP_12130 or NOEMGP_17970 or NOEMGP_22015

2. 5-Hydroxy-L-tryptophan:2-oxoglutarate aminotransferase, EC 2.6.1.1, 2.6.1.57, 2.6.1.27
   2-Oxoglutarate + 5-Hydroxy-L-tryptophan <=> L-Glutamate + 5-Hydroxyindolepyruvate  (cytosol)
   Genes: NOEMGP_12130 or NOEMGP_17970 or NOEMGP_22015

3. Chorismate pyruvatemutase, EC 5.4.99.5
   Chorismate => Prephenate  (cytosol)
   Genes: NOEMGP_08750

4. Prephenate:NAD+ oxidoreductase(decarboxylating), EC 1.3.1.12
   NAD + Prephenate => CO2 + NADH + p-hydroxyphenylpyruvate  (cytosol)
   Genes: NOEMGP_00020 or NOEMGP_22630

Genes: NOEMGP_12130, NOEMGP_17970, NOEMGP_22015, NOEMGP_08750, NOEMGP_00020, NOEMGP_22630